De Novo Triacylglycerol Biosynthesis TG(8:0/a-25:0/17:0) (PW163835)

Organism: Bos taurus
Category: Metabolic
Propagated by homology from PW038397

Summary
A triglyceride (TG, triacylglycerol, TAG, or triacylglyceride) is an ester derived from glycerol and three fatty acids. Triglycerides are the main constituents of body fat in humans and other animals, as well as vegetable fat. They are also present in the blood to enable the bidirectional transference of adipose fat and blood glucose from the liver, and are a major component of human skin oils. (Wikipedia) De novo biosynthesis of triglycerides is also known as the phosphatidic acid pathway, and it is mainly associated with the liver and adipose tissue. All membrane-localized enzymes are coloured dark green in the image. First, dihydroxyacetone phosphate (or glycerone phosphate) from glycolysis is used by the cytosolic enzyme glycerol-3-phosphate dehydrogenase [NAD(+)] to synthesize sn-glycerol 3-phosphate. Second, the mitochondrial outer membrane enzyme glycerol-3-phosphate acyltransferase esterifies an acyl-group to the sn-1 position of sn-glycerol 3-phosphate to form 1-acyl-sn-glycerol 3-phosphate (lysophosphatidic acid or LPA). The next three steps are localized to the endoplasmic reticulum membrane. The enzyme 1-acyl-sn-glycerol-3-phosphate acyltransferase converts LPA into phosphatidic acid (1,2-diacyl-sn-glycerol 3-phosphate) by esterifying an acyl-group to the sn-2 position of the glycerol backbone. Next, magnesium-dependent phosphatidate phosphatase catalyzes the conversion of phosphatidic acid into diacylglycerol. Last, the enzyme diacylglycerol O-acyltransferase synthesizes triacylglycerol from diacylglycerol and a fatty acyl-CoA.

Proteins
Glycerol-3-phosphate dehydrogenase [NAD(+)], cytoplasmic (GPD1, Q5EA88)

Metabolites
Anteisopentacosanoyl-CoA; Coenzyme A; DG(8:0/a-25:0/0:0); Dihydroxyacetone phosphate; Glycerol 3-phosphate; Heptadecanoyl-CoA; Hydrogen Ion; LysoPA(8:0/0:0); NAD; NADH; Octanoyl-CoA; PA(8:0/a-25:0); Phosphate; TG(8:0/a-25:0/17:0); Water

Reactions among these elements
1. Dihydroxyacetone phosphate + NADH => Glycerol 3-phosphate + NAD; catalysed by Glycerol-3-phosphate dehydrogenase [NAD(+)], cytoplasmic (GPD1)
2. Octanoyl-CoA + Glycerol 3-phosphate => Coenzyme A + LysoPA(8:0/0:0); catalysed by Glycerol-3-phosphate acyltransferase (GNPAT)
3. LysoPA(8:0/0:0) + Anteisopentacosanoyl-CoA => Coenzyme A + PA(8:0/a-25:0); catalysed by 1-Acyl-sn-glycerol-3-phosphate acyltransferase (AGPAT1)
4. PA(8:0/a-25:0) + Water => DG(8:0/a-25:0/0:0) + Phosphate; catalysed by Phosphatidate phosphatase
5. DG(8:0/a-25:0/0:0) + Heptadecanoyl-CoA => TG(8:0/a-25:0/17:0) + Coenzyme A; catalysed by Diacylglycerol O-acyltransferase